One subsystem of 283166.5 (emmamglass/PATHGENN), a genome-scale metabolic model of Bartonella henselae str. Houston-1: 3 reactions and 3 genes.
The model file names no subsystems; reactions are grouped by the subsystem or pathway that their identifiers have in BiGG, VMH, KEGG or MetaCyc, so a group may be only a fragment of its pathway.
The model names genes by KEGG entries, such as bhe:BH08380. These are probably homologs, not this organism's own genes.

reaction | equation | compartment | EC | gene rule | PMID
Glutamate Racemase | L-Glutamate <=> D-Glutamate | cytosol | 5.1.1.3 | bhe:BH08380 | -
UDP-N-acetylmuramoyl-L-alanine:D-glutamate ligase(ADP-forming) | UDP-N-acetylmuramoyl-L-alanine + ATP + D-Glutamate => UDP-N-acetylmuramoyl-L-alanyl-D-glutamate + ADP + Phosphate + H+ | cytosol | 6.3.2.9 | bhe:BH11260 | -
UDP-N-acetylmuramate:L-alanine ligase (ADP-forming) | ATP + L-Alanine + UDP-MurNAc => ADP + Phosphate + H+ + UDP-N-acetylmuramoyl-L-alanine | cytosol | 6.3.2.8 | bhe:BH11230 | -

Subsystem: D-Glutamine and D-glutamate metabolism